LPlantarum (Anna-cell/mimeco): starch degradation II
Organism: an organism or community that the file does not name
4 reactions and 5 genes.

reaction | equation | compartment | EC | gene rule | PMID
rxn90034_c0: alpha or beta glcosidase (acting on maltotridecaose) | 6 H2O + Maltotridecaose-e0 -> D-Glucose + 6 Maltose | extracellular space | 3.2.1.1 | WP_003641769.1 or WP_003641784.1 or WP_003641787.1 or WP_022638380.1 or WP_022638496.1 | -
rxn90035_c0: alpha or beta glcosidase (acting on maltooctaose) | 3 H2O + Maltooctaose-e0 -> 4 Maltose | extracellular space | 3.2.1.1 | WP_003641769.1 or WP_003641784.1 or WP_003641787.1 or WP_022638380.1 or WP_022638496.1 | -
rxn90036_c0: alpha or beta glcosidase (acting on maltohexose) | 2 H2O + Maltohexaose-e0 -> 3 Maltose | extracellular space | 3.2.1.1 | WP_003641769.1 or WP_003641784.1 or WP_003641787.1 or WP_022638380.1 or WP_022638496.1 | -
rxn90037_c0: alpha or beta glcosidase (acting on maltoundecaose) | 5 H2O + Maltoundecaose-e0 -> D-Glucose + 5 Maltose | extracellular space | 3.2.1.1 | WP_003641769.1 or WP_003641784.1 or WP_003641787.1 or WP_022638380.1 or WP_022638496.1 | -